# Metabolic pathways - Burkholderia mallei NCTC 10247 (part 2 of 10)
KEGG pathway bmaz01100
Organism: Burkholderia mallei NCTC 10247 (Prokaryotes > Bacteria > Betaproteobacteria > Burkholderia)
The steps and any description are KEGG's general ones. This genome's genes are matched to them by orthology.

Pentose phosphate pathway (Pentose phosphate cycle) (module M00004, complete in this genome)
2) D-Glucono-1,5-lactone 6-phosphate <=> 6-Phospho-D-gluconate. D-Glucono-1,5-lactone 6-phosphate + H2O <=> 6-Phospho-D-gluconate (R02035, EC 3.1.1.31). Catalysed by 6-phosphogluconolactonase: BM44_1219; 6-phosphogluconolactonase: BM44_2686.
3) 6-Phospho-D-gluconate <=> D-Ribulose 5-phosphate. 6-Phospho-D-gluconate + NADP+ <=> D-Ribulose 5-phosphate + CO2 + NADPH + H+ (R01528, EC 1.1.1.44). Catalysed by 6-phosphogluconate dehydrogenase: gnd (BM44_3289). Alternatively: 6-Phospho-D-gluconate + NAD+ <=> D-Ribulose 5-phosphate + CO2 + NADH + H+ (R10221, EC 1.1.1.343). Catalysed by 6-phosphogluconate dehydrogenase: gnd.
4) D-Ribulose 5-phosphate <=> D-Xylulose 5-phosphate (R01529, EC 5.1.3.1). Catalysed by ribulose-phosphate 3-epimerase: rpe (BM44_4076).
5) From the product of step 3: D-Ribulose 5-phosphate <=> D-Ribose 5-phosphate. D-Ribose 5-phosphate <=> D-Ribulose 5-phosphate (R01056, EC 5.3.1.6). Catalysed by ribose 5-phosphate isomerase A: rpiA (BM44_2071); ribose 5-phosphate isomerase B: rpiB (BM44_3927).
6) D-Ribose 5-phosphate + D-Xylulose 5-phosphate <=> Sedoheptulose 7-phosphate + D-Glyceraldehyde 3-phosphate. Sedoheptulose 7-phosphate + D-Glyceraldehyde 3-phosphate <=> D-Ribose 5-phosphate + D-Xylulose 5-phosphate (R01641, EC 2.2.1.1). Catalysed by transketolase: BM44_1732, BM44_1733, tkt (BM44_56).
7) Sedoheptulose 7-phosphate + D-Glyceraldehyde 3-phosphate <=> D-Erythrose 4-phosphate + D-Fructose 6-phosphate (R08575, EC 2.2.1.2). Catalysed by transaldolase: tal (BM44_2700).
8) D-Erythrose 4-phosphate + D-Xylulose 5-phosphate <=> D-Fructose 6-phosphate + D-Glyceraldehyde 3-phosphate. D-Fructose 6-phosphate + D-Glyceraldehyde 3-phosphate <=> D-Erythrose 4-phosphate + D-Xylulose 5-phosphate (R01067, EC 2.2.1.1). Catalysed by transketolase: BM44_1732, BM44_1733, tkt.
9) D-Fructose 6-phosphate <=> alpha-D-Glucose 6-phosphate. alpha-D-Glucose 6-phosphate <=> D-Fructose 6-phosphate (R13199, EC 5.3.1.9). Catalysed by glucose-6-phosphate isomerase: BM44_1893.
10) alpha-D-Glucose 6-phosphate <=> beta-D-Glucose 6-phosphate (R02739, EC 5.3.1.9). Catalysed by glucose-6-phosphate isomerase: BM44_1893.

Heme biosynthesis, plants and bacteria, glutamate => heme (module M00121, complete in this genome)
1) L-Glutamate <=> L-Glutamyl-tRNA(Glu). tRNA(Glu) + L-Glutamate + ATP <=> L-Glutamyl-tRNA(Glu) + Diphosphate + AMP (R05578, EC 6.1.1.17). Catalysed by glutamyl-tRNA synthetase: gltX (BM44_1757).
2) L-Glutamyl-tRNA(Glu) <=> (S)-4-Amino-5-oxopentanoate. L-Glutamyl-tRNA(Glu) + NADPH + H+ <=> (S)-4-Amino-5-oxopentanoate + tRNA(Glu) + NADP+ (R04109, EC 1.2.1.70). Catalysed by glutamyl-tRNA reductase: hemA (BM44_4048).
3) (S)-4-Amino-5-oxopentanoate <=> 5-Aminolevulinate. 5-Aminolevulinate <=> (S)-4-Amino-5-oxopentanoate (R02272, EC 5.4.3.8). Catalysed by glutamate-1-semialdehyde 2,1-aminomutase: hemL (BM44_1209), BM44_3787.
4) 5-Aminolevulinate <=> Porphobilinogen. 2 5-Aminolevulinate <=> Porphobilinogen + 2 H2O (R00036, EC 4.2.1.24). Catalysed by porphobilinogen synthase: BM44_3011.
5) Porphobilinogen <=> Hydroxymethylbilane. 4 Porphobilinogen + H2O <=> Hydroxymethylbilane + 4 Ammonia (R00084, EC 2.5.1.61). Catalysed by hydroxymethylbilane synthase: hemC (BM44_1574).
6) Hydroxymethylbilane <=> Uroporphyrinogen III. Hydroxymethylbilane <=> Uroporphyrinogen III + H2O (R03165, EC 4.2.1.75). Catalysed by uroporphyrinogen III methyltransferase / synthase: BM44_1575.
7) Uroporphyrinogen III <=> Coproporphyrinogen III. Uroporphyrinogen III <=> Coproporphyrinogen III + 4 CO2 (R03197, EC 4.1.1.37). Catalysed by uroporphyrinogen decarboxylase: hemE (BM44_328).
8) Coproporphyrinogen III <=> Protoporphyrinogen IX. Coproporphyrinogen III + Oxygen <=> Protoporphyrinogen IX + 2 CO2 + 2 H2O (R03220, EC 1.3.3.3). Catalysed by coproporphyrinogen III oxidase: BM44_2651. Alternatively: Coproporphyrinogen III + 2 S-Adenosyl-L-methionine <=> Protoporphyrinogen IX + 2 CO2 + 2 L-Methionine + 2 5'-Deoxyadenosine (R06895, EC 1.3.98.3). Catalysed by oxygen-independent coproporphyrinogen III oxidase: hemN (BM44_1183), hemN (BM44_1479).
9) Protoporphyrinogen IX <=> Protoporphyrin. Protoporphyrinogen IX + 3 Oxygen <=> Protoporphyrin + 3 Hydrogen peroxide (R03222, EC 1.3.3.4). Catalysed by protoporphyrinogen/coproporphyrinogen III oxidase: BM44_4406. Alternatively: Protoporphyrinogen IX + 3 Acceptor <=> Protoporphyrin + 3 Reduced acceptor (R12605, EC 1.3.99.-). Catalysed by protoporphyrinogen IX oxidase: BM44_685.
10) Protoporphyrin <=> Heme. Protoporphyrin + Fe2+ <=> Heme + 2 H+ (R00310, EC 4.98.1.1). Catalysed by protoporphyrin/coproporphyrin ferrochelatase: hemH (BM44_1032).

Valine/isoleucine biosynthesis, pyruvate => valine / 2-oxobutanoate => isoleucine (module M00019, complete in this genome)
1) Pyruvate <=> (S)-2-Acetolactate. (S)-2-Acetolactate + CO2 <=> 2 Pyruvate (R00226, EC 2.2.1.6). Catalysed by acetolactate synthase I/II/III large subunit: ilvB (BM44_2614), BM44_302, BM44_3467, BM44_4156; acetolactate synthase I/III small subunit: ilvN (BM44_2613).
2) (S)-2-Acetolactate <=> 3-Hydroxy-3-methyl-2-oxobutanoic acid (R05071, EC 1.1.1.86). Catalysed by ketol-acid reductoisomerase: ilvC (BM44_2612), BM44_4919.
3) 3-Hydroxy-3-methyl-2-oxobutanoic acid => (R)-2,3-Dihydroxy-3-methylbutanoate. (R)-2,3-Dihydroxy-3-methylbutanoate + NADP+ <=> 3-Hydroxy-3-methyl-2-oxobutanoic acid + NADPH + H+ (R04440, EC 1.1.1.86). Catalysed by ketol-acid reductoisomerase: ilvC, BM44_4919.
* Alternative to steps 2-3: (S)-2-Acetolactate => (R)-2,3-Dihydroxy-3-methylbutanoate. (R)-2,3-Dihydroxy-3-methylbutanoate + NADP+ <=> (S)-2-Acetolactate + NADPH + H+ (R04439, EC 1.1.1.86). Catalysed by ketol-acid reductoisomerase: ilvC, BM44_4919.
4) (R)-2,3-Dihydroxy-3-methylbutanoate <=> 3-Methyl-2-oxobutanoic acid. (R)-2,3-Dihydroxy-3-methylbutanoate <=> 3-Methyl-2-oxobutanoic acid + H2O (R04441, EC 4.2.1.9). Catalysed by dihydroxy-acid dehydratase: ilvD (BM44_1528).
5) 3-Methyl-2-oxobutanoic acid <=> L-Valine. L-Valine + 2-Oxoglutarate <=> 3-Methyl-2-oxobutanoic acid + L-Glutamate (R01214, EC 2.6.1.42). Catalysed by branched-chain amino acid aminotransferase: ilvE (BM44_2935).
6) New starting compound: 2-Oxobutanoate <=> (S)-2-Aceto-2-hydroxybutanoate. Pyruvate + 2-Oxobutanoate <=> (S)-2-Aceto-2-hydroxybutanoate + CO2 (R08648, EC 2.2.1.6). Catalysed by acetolactate synthase I/II/III large subunit: ilvB, BM44_302, BM44_3467, BM44_4156; acetolactate synthase I/III small subunit: ilvN.
7) (S)-2-Aceto-2-hydroxybutanoate <=> (R)-3-Hydroxy-3-methyl-2-oxopentanoate (R05069, EC 1.1.1.86). Catalysed by ketol-acid reductoisomerase: ilvC, BM44_4919.
8) (R)-3-Hydroxy-3-methyl-2-oxopentanoate => (R)-2,3-Dihydroxy-3-methylpentanoate. (R)-2,3-Dihydroxy-3-methylpentanoate + NADP+ <=> (R)-3-Hydroxy-3-methyl-2-oxopentanoate + NADPH + H+ (R05068, EC 1.1.1.86). Catalysed by ketol-acid reductoisomerase: ilvC, BM44_4919.
9) (R)-2,3-Dihydroxy-3-methylpentanoate <=> (S)-3-Methyl-2-oxopentanoic acid. (R)-2,3-Dihydroxy-3-methylpentanoate <=> (S)-3-Methyl-2-oxopentanoic acid + H2O (R05070, EC 4.2.1.9). Catalysed by dihydroxy-acid dehydratase: ilvD.
10) (S)-3-Methyl-2-oxopentanoic acid <=> L-Isoleucine. L-Isoleucine + 2-Oxoglutarate <=> (S)-3-Methyl-2-oxopentanoic acid + L-Glutamate (R02199, EC 2.6.1.42). Catalysed by branched-chain amino acid aminotransferase: ilvE.

Glycolysis (Embden-Meyerhof pathway), glucose => pyruvate (module M00001, complete in this genome)
1) alpha-D-Glucose <=> alpha-D-Glucose 6-phosphate. ATP + alpha-D-Glucose <=> ADP + alpha-D-Glucose 6-phosphate (R01786, EC 2.7.1.2). Catalysed by glucokinase: glk (BM44_1218).
2) alpha-D-Glucose 6-phosphate <=> D-Fructose 6-phosphate. Reaction R13199 (BM44_1893), as in step 9 of module M00004.
3) D-Fructose 6-phosphate <=> D-Fructose 1,6-bisphosphate. ATP + D-Fructose 6-phosphate <=> ADP + D-Fructose 1,6-bisphosphate (R00756, EC 2.7.1.11). Catalysed by 6-phosphofructokinase 2: BM44_3551.
4) D-Fructose 1,6-bisphosphate <=> Glycerone phosphate + D-Glyceraldehyde 3-phosphate (R01068, EC 4.1.2.13). Catalysed by fructose-bisphosphate aldolase, class II: fba (BM44_2930).
5) Glycerone phosphate <=> D-Glyceraldehyde 3-phosphate. D-Glyceraldehyde 3-phosphate <=> Glycerone phosphate (R01015, EC 5.3.1.1). Catalysed by triosephosphate isomerase (TIM): tpiA (BM44_2601).
6) D-Glyceraldehyde 3-phosphate <=> 3-Phospho-D-glyceroyl phosphate. D-Glyceraldehyde 3-phosphate + Orthophosphate + NAD+ <=> 3-Phospho-D-glyceroyl phosphate + NADH + H+ (R01061, EC 1.2.1.12). Catalysed by glyceraldehyde 3-phosphate dehydrogenase (phosphorylating): gap (BM44_55).
7) 3-Phospho-D-glyceroyl phosphate <=> 3-Phospho-D-glycerate. ATP + 3-Phospho-D-glycerate <=> ADP + 3-Phospho-D-glyceroyl phosphate (R01512, EC 2.7.2.3). Catalysed by phosphoglycerate kinase: BM44_2932.
8) 3-Phospho-D-glycerate <=> 2-Phospho-D-glycerate. 2-Phospho-D-glycerate <=> 3-Phospho-D-glycerate (R01518, EC 5.4.2.11). Catalysed by 2,3-bisphosphoglycerate-dependent phosphoglycerate mutase: gpmA (BM44_499); 2,3-bisphosphoglycerate-dependent phosphoglycerate mutase: BM44_775.
9) 2-Phospho-D-glycerate <=> Phosphoenolpyruvate. 2-Phospho-D-glycerate <=> Phosphoenolpyruvate + H2O (R00658, EC 4.2.1.11). Catalysed by enolase 1/2/3: eno (BM44_1681).
10) Phosphoenolpyruvate <=> Pyruvate. ATP + Pyruvate <=> ADP + Phosphoenolpyruvate (R00200, EC 2.7.1.40). Catalysed by pyruvate kinase: pyk (BM44_2931).

Lysine biosynthesis, succinyl-DAP pathway, aspartate => lysine (module M00016, complete in this genome)
1) L-Aspartate <=> 4-Phospho-L-aspartate. ATP + L-Aspartate <=> ADP + 4-Phospho-L-aspartate (R00480, EC 2.7.2.4). Catalysed by aspartate kinase: BM44_1713.
2) 4-Phospho-L-aspartate <=> L-Aspartate 4-semialdehyde. L-Aspartate 4-semialdehyde + Orthophosphate + NADP+ <=> 4-Phospho-L-aspartate + NADPH + H+ (R02291, EC 1.2.1.11). Catalysed by aspartate-semialdehyde dehydrogenase: asd (BM44_3238).
3) L-Aspartate 4-semialdehyde <=> (2S,4S)-4-Hydroxy-2,3,4,5-tetrahydrodipicolinate. L-Aspartate 4-semialdehyde + Pyruvate <=> (2S,4S)-4-Hydroxy-2,3,4,5-tetrahydrodipicolinate + H2O (R10147, EC 4.3.3.7). Catalysed by 4-hydroxy-tetrahydrodipicolinate synthase: dapA (BM44_1693), BM44_2716.
4) (2S,4S)-4-Hydroxy-2,3,4,5-tetrahydrodipicolinate <=> 2,3,4,5-Tetrahydrodipicolinate. 2,3,4,5-Tetrahydrodipicolinate + NAD+ + H2O <=> (2S,4S)-4-Hydroxy-2,3,4,5-tetrahydrodipicolinate + NADH + H+ (R04198, EC 1.17.1.8). Catalysed by 4-hydroxy-tetrahydrodipicolinate reductase: dapB (BM44_678). Alternatively: 2,3,4,5-Tetrahydrodipicolinate + NADP+ + H2O <=> (2S,4S)-4-Hydroxy-2,3,4,5-tetrahydrodipicolinate + NADPH + H+ (R04199, EC 1.17.1.8). Catalysed by 4-hydroxy-tetrahydrodipicolinate reductase: dapB.
5) 2,3,4,5-Tetrahydrodipicolinate <=> N-Succinyl-2-L-amino-6-oxoheptanedioate. Succinyl-CoA + 2,3,4,5-Tetrahydrodipicolinate + H2O <=> CoA + N-Succinyl-2-L-amino-6-oxoheptanedioate (R04365, EC 2.3.1.117). Catalysed by 2,3,4,5-tetrahydropyridine-2,6-dicarboxylate N-succinyltransferase: dapD (BM44_1788).
6) N-Succinyl-2-L-amino-6-oxoheptanedioate <=> N-Succinyl-LL-2,6-diaminoheptanedioate. N-Succinyl-LL-2,6-diaminoheptanedioate + 2-Oxoglutarate <=> N-Succinyl-2-L-amino-6-oxoheptanedioate + L-Glutamate (R04475, EC 2.6.1.17). Catalysed by acetylornithine/N-succinyldiaminopimelate aminotransferase: BM44_1509, argD (BM44_2726); N-succinyldiaminopimelate aminotransferase: dapC (BM44_1789).
7) N-Succinyl-LL-2,6-diaminoheptanedioate <=> LL-2,6-Diaminoheptanedioate. N-Succinyl-LL-2,6-diaminoheptanedioate + H2O <=> Succinate + LL-2,6-Diaminoheptanedioate (R02734, EC 3.5.1.18). Catalysed by succinyl-diaminopimelate desuccinylase: dapE (BM44_1786).
8) LL-2,6-Diaminoheptanedioate <=> meso-2,6-Diaminoheptanedioate (R02735, EC 5.1.1.7). Catalysed by diaminopimelate epimerase: dapF (BM44_3092).
9) meso-2,6-Diaminoheptanedioate <=> L-Lysine. meso-2,6-Diaminoheptanedioate <=> L-Lysine + CO2 (R00451, EC 4.1.1.20). Catalysed by diaminopimelate decarboxylase: lysA (BM44_3067), BM44_454, BM44_4921.

Cobalamin biosynthesis, cobyrinate a,c-diamide => cobalamin (module M00122, complete in this genome)
1) Cob(II)yrinate a,c diamide <=> Adenosyl cobyrinate a,c diamide. 2 ATP + 2 Cob(II)yrinate a,c diamide + [Reduced NADPH---hemoprotein reductase] <=> 2 Triphosphate + 2 Adenosyl cobyrinate a,c diamide + [Oxidized NADPH---hemoprotein reductase] (R12184, EC 2.5.1.17). Catalysed by cob(I)alamin adenosyltransferase: BM44_711; cob(I)alamin adenosyltransferase: cobO (BM44_2195).
2) Adenosyl cobyrinate a,c diamide <=> Adenosyl cobyrinate hexaamide. Adenosyl cobyrinate a,c diamide + 4 L-Glutamine + 4 ATP + 4 H2O <=> Adenosyl cobyrinate hexaamide + 4 L-Glutamate + 4 Orthophosphate + 4 ADP (R05225, EC 6.3.5.10). Catalysed by adenosylcobyric acid synthase: cobQ (BM44_1546).
3) Adenosyl cobyrinate hexaamide <=> Adenosyl cobinamide. ATP + Adenosyl cobyrinate hexaamide + (R)-1-Aminopropan-2-ol <=> ADP + Orthophosphate + Adenosyl cobinamide (R07302, EC 6.3.1.10). Catalysed by cobalamin biosynthesis protein CobC: BM44_1543; adenosylcobinamide-phosphate synthase: cobD (BM44_1544), BM44_2757.
4) Adenosyl cobinamide <=> Adenosyl cobinamide phosphate. Adenosyl cobinamide + ATP <=> Adenosyl cobinamide phosphate + ADP (R05221, EC 2.7.1.156). Catalysed by adenosylcobinamide kinase / adenosylcobinamide-phosphate guanylyltransferase: BM44_1545. Alternatively: Adenosyl cobinamide + GTP <=> Adenosyl cobinamide phosphate + GDP (R06558, EC 2.7.1.156). Catalysed by adenosylcobinamide kinase / adenosylcobinamide-phosphate guanylyltransferase: BM44_1545.
* Alternative to steps 3-4: Adenosyl cobyrinate hexaamide <=> Adenosyl cobinamide phosphate. Adenosyl cobyrinate hexaamide + D-1-Aminopropan-2-ol O-phosphate + ATP <=> Adenosyl cobinamide phosphate + ADP + Orthophosphate (R06529, EC 6.3.1.10). Catalysed by cobalamin biosynthesis protein CobC: BM44_1543; adenosylcobinamide-phosphate synthase: cobD, BM44_2757.
5) Adenosyl cobinamide phosphate <=> Adenosine-GDP-cobinamide. Adenosyl cobinamide phosphate + GTP <=> Adenosine-GDP-cobinamide + Diphosphate (R05222, EC 2.7.7.62). Catalysed by adenosylcobinamide kinase / adenosylcobinamide-phosphate guanylyltransferase: BM44_1545.
6) New starting compound: Dimethylbenzimidazole <=> N1-(5-Phospho-alpha-D-ribosyl)-5,6-dimethylbenzimidazole. Nicotinate D-ribonucleotide + Dimethylbenzimidazole <=> Nicotinate + N1-(5-Phospho-alpha-D-ribosyl)-5,6-dimethylbenzimidazole + H+ (R04148, EC 2.4.2.21). Catalysed by nicotinate-nucleotide--dimethylbenzimidazole phosphoribosyltransferase: cobT (BM44_1538).
7) N1-(5-Phospho-alpha-D-ribosyl)-5,6-dimethylbenzimidazole <=> alpha-Ribazole. N1-(5-Phospho-alpha-D-ribosyl)-5,6-dimethylbenzimidazole + H2O <=> alpha-Ribazole + Orthophosphate (R04594, EC 3.1.3.73). Catalysed by alpha-ribazole phosphatase: cobC (BM44_1540).
8) Adenosine-GDP-cobinamide + alpha-Ribazole <=> Cobamide coenzyme. Cobamide coenzyme + GMP <=> Adenosine-GDP-cobinamide + alpha-Ribazole (R05223, EC 2.7.8.26). Catalysed by adenosylcobinamide-GDP ribazoletransferase: BM44_1539.

Histidine biosynthesis, PRPP => histidine (module M00026, complete in this genome)
1) 5-Phospho-alpha-D-ribose 1-diphosphate <=> 1-(5-Phospho-D-ribosyl)-ATP. 1-(5-Phospho-D-ribosyl)-ATP + Diphosphate <=> ATP + 5-Phospho-alpha-D-ribose 1-diphosphate (R01071, EC 2.4.2.17). Catalysed by ATP phosphoribosyltransferase: hisG (BM44_566); ATP phosphoribosyltransferase regulatory subunit: hisZ (BM44_2000).
2) 1-(5-Phospho-D-ribosyl)-ATP <=> Phosphoribosyl-AMP. 1-(5-Phospho-D-ribosyl)-ATP + H2O <=> Phosphoribosyl-AMP + Diphosphate (R04035, EC 3.6.1.31). Catalysed by phosphoribosyl-ATP pyrophosphohydrolase: hisE (BM44_575).
3) Phosphoribosyl-AMP <=> 5-(5-Phospho-D-ribosylaminoformimino)-1-(5-phosphoribosyl)-imidazole-4-carboxamide. Phosphoribosyl-AMP + H2O <=> 5-(5-Phospho-D-ribosylaminoformimino)-1-(5-phosphoribosyl)-imidazole-4-carboxamide (R04037, EC 3.5.4.19). Catalysed by phosphoribosyl-AMP cyclohydrolase: BM44_574.
4) 5-(5-Phospho-D-ribosylaminoformimino)-1-(5-phosphoribosyl)-imidazole-4-carboxamide <=> N-(5'-Phospho-D-1'-ribulosylformimino)-5-amino-1-(5''-phospho-D-ribosyl)-4-imidazolecarboxamide (R04640, EC 5.3.1.16). Catalysed by phosphoribosylformimino-5-aminoimidazole carboxamide ribotide isomerase: hisA (BM44_572).
5) N-(5'-Phospho-D-1'-ribulosylformimino)-5-amino-1-(5''-phospho-D-ribosyl)-4-imidazolecarboxamide <=> D-erythro-1-(Imidazol-4-yl)glycerol 3-phosphate. N-(5'-Phospho-D-1'-ribulosylformimino)-5-amino-1-(5''-phospho-D-ribosyl)-4-imidazolecarboxamide + L-Glutamine <=> D-erythro-1-(Imidazol-4-yl)glycerol 3-phosphate + 1-(5'-Phosphoribosyl)-5-amino-4-imidazolecarboxamide + L-Glutamate (R04558, EC 4.3.2.10). Catalysed by imidazole glycerol-phosphate synthase subunit HisF: hisF (BM44_573); imidazole glycerol-phosphate synthase subunit HisH: hisH (BM44_571).
6) D-erythro-1-(Imidazol-4-yl)glycerol 3-phosphate <=> 3-(Imidazol-4-yl)-2-oxopropyl phosphate. D-erythro-1-(Imidazol-4-yl)glycerol 3-phosphate <=> 3-(Imidazol-4-yl)-2-oxopropyl phosphate + H2O (R03457, EC 4.2.1.19). Catalysed by imidazoleglycerol-phosphate dehydratase: BM44_569.
7) 3-(Imidazol-4-yl)-2-oxopropyl phosphate <=> L-Histidinol phosphate. L-Histidinol phosphate + 2-Oxoglutarate <=> 3-(Imidazol-4-yl)-2-oxopropyl phosphate + L-Glutamate (R03243, EC 2.6.1.9). Catalysed by histidinol-phosphate aminotransferase: BM44_2144, hisC (BM44_419), hisC (BM44_568).
8) L-Histidinol phosphate <=> L-Histidinol. Reaction R03013. No gene is listed for this step.
9) L-Histidinol <=> L-Histidinal. L-Histidinol + NAD+ <=> L-Histidinal + NADH + H+ (R03012, EC 1.1.1.23). Catalysed by histidinol dehydrogenase: hisD (BM44_567).
10) L-Histidinal <=> L-Histidine. L-Histidinal + H2O + NAD+ <=> L-Histidine + NADH + H+ (R01163, EC 1.1.1.23). Catalysed by histidinol dehydrogenase: hisD.

Gluconeogenesis, oxaloacetate => fructose-6P (module M00003, complete in this genome)
1) Oxaloacetate <=> Phosphoenolpyruvate. GTP + Oxaloacetate <=> GDP + Phosphoenolpyruvate + CO2 (R00431, EC 4.1.1.32). Catalysed by phosphoenolpyruvate carboxykinase (GTP): BM44_2497. Alternatively: ITP + Oxaloacetate <=> IDP + Phosphoenolpyruvate + CO2 (R00726, EC 4.1.1.32). Catalysed by phosphoenolpyruvate carboxykinase (GTP): BM44_2497.
2) Phosphoenolpyruvate <=> 2-Phospho-D-glycerate. Reaction R00658 (eno), as in step 9 of module M00001.
3) 2-Phospho-D-glycerate <=> 3-Phospho-D-glycerate. Reaction R01518 (gpmA, BM44_775), as in step 8 of module M00001.
4) 3-Phospho-D-glycerate <=> 3-Phospho-D-glyceroyl phosphate. Reaction R01512 (BM44_2932), as in step 7 of module M00001.
5) 3-Phospho-D-glyceroyl phosphate <=> D-Glyceraldehyde 3-phosphate. Reaction R01061 (gap), as in step 6 of module M00001.
6) D-Glyceraldehyde 3-phosphate <=> Glycerone phosphate. Reaction R01015 (tpiA), as in step 5 of module M00001.
7) Glycerone phosphate + D-Glyceraldehyde 3-phosphate <=> D-Fructose 1,6-bisphosphate. Reaction R01068 (fba), as in step 4 of module M00001.
8) D-Fructose 1,6-bisphosphate <=> D-Fructose 6-phosphate. D-Fructose 1,6-bisphosphate + H2O <=> D-Fructose 6-phosphate + Orthophosphate (R00762, EC 3.1.3.11). Catalysed by fructose-1,6-bisphosphatase I: BM44_2829.

Ubiquinone biosynthesis, prokaryotes, chorismate (+ polyprenyl-PP) => ubiquinol (module M00117, complete in this genome)
1) Chorismate <=> 4-Hydroxybenzoate. 4-Hydroxybenzoate + Pyruvate <=> Chorismate (R01302, EC 4.1.3.40). Catalysed by chorismate lyase: BM44_2706, BM44_3317.
2) 4-Hydroxybenzoate + all-trans-Polyprenyl diphosphate <=> 4-Hydroxy-3-polyprenylbenzoate. all-trans-Polyprenyl diphosphate + 4-Hydroxybenzoate <=> 4-Hydroxy-3-polyprenylbenzoate + Diphosphate (R05000, EC 2.5.1.39). Catalysed by 4-hydroxybenzoate polyprenyltransferase: ubiA (BM44_732).
3) 4-Hydroxy-3-polyprenylbenzoate <=> 2-Polyprenylphenol. 2-Polyprenylphenol + CO2 <=> 4-Hydroxy-3-polyprenylbenzoate (R04985, EC 4.1.1.98). Catalysed by 4-hydroxy-3-polyprenylbenzoate decarboxylase: ubiD (BM44_1201); flavin prenyltransferase: BM44_4044.
4) 2-Polyprenylphenol <=> 2-Polyprenyl-6-hydroxyphenol. 2-Polyprenylphenol + NADPH + H+ + Oxygen <=> 2-Polyprenyl-6-hydroxyphenol + NADP+ + H2O (R08768, EC 1.14.13.240). Catalysed by 2-polyprenylphenol 6-hydroxylase: BM44_4065.
5) 2-Polyprenyl-6-hydroxyphenol <=> 2-Polyprenyl-6-methoxyphenol. 2-Polyprenyl-6-hydroxyphenol + S-Adenosyl-L-methionine <=> 2-Polyprenyl-6-methoxyphenol + S-Adenosyl-L-homocysteine (R08769, EC 2.1.1.222). Catalysed by 2-polyprenyl-6-hydroxyphenyl methylase / 3-demethylubiquinone-9 3-methyltransferase: ubiG (BM44_2798).
6) 2-Polyprenyl-6-methoxyphenol <=> 2-Methoxy-6-all-trans-polyprenyl-1,4-benzoquinol. 2-Polyprenyl-6-methoxyphenol + Oxygen <=> 2-Methoxy-6-all-trans-polyprenyl-1,4-benzoquinol + H2O (R12658, EC 1.14.13.-). Catalysed by 2-octaprenyl-6-methoxyphenol hydroxylase: BM44_766.
7) 2-Methoxy-6-all-trans-polyprenyl-1,4-benzoquinol <=> 5-Methoxy-2-methyl-3-(all-trans-polyprenyl)benzene-1,4-diol. S-Adenosyl-L-methionine + 2-Methoxy-6-all-trans-polyprenyl-1,4-benzoquinol <=> S-Adenosyl-L-homocysteine + 5-Methoxy-2-methyl-3-(all-trans-polyprenyl)benzene-1,4-diol (R09737, EC 2.1.1.201). Catalysed by demethylmenaquinone methyltransferase / 2-methoxy-6-polyprenyl-1,4-benzoquinol methylase: BM44_892.
8) 5-Methoxy-2-methyl-3-(all-trans-polyprenyl)benzene-1,4-diol <=> 3-Demethylubiquinol. 5-Methoxy-2-methyl-3-(all-trans-polyprenyl)benzene-1,4-diol + Reduced acceptor + Oxygen <=> 3-Demethylubiquinol + Acceptor + H2O (R12067, EC 1.14.99.60). Catalysed by 3-demethoxyubiquinol 3-hydroxylase: BM44_147.
9) 3-Demethylubiquinol <=> Ubiquinol. S-Adenosyl-L-methionine + 3-Demethylubiquinol <=> S-Adenosyl-L-homocysteine + Ubiquinol (R12657, EC 2.1.1.64). Catalysed by 2-polyprenyl-6-hydroxyphenyl methylase / 3-demethylubiquinone-9 3-methyltransferase: ubiG.

Methylcitrate cycle (module M00982, complete in this genome)
1) Oxaloacetate + Propanoyl-CoA <=> 2-Methylcitrate. 2-Methylcitrate + CoA <=> Propanoyl-CoA + Oxaloacetate + H2O (R00931, EC 2.3.3.5). Catalysed by 2-methylcitrate synthase: BM44_3872.
2) 2-Methylcitrate <=> 2-Methyl-trans-aconitate. 2-Methylcitrate <=> 2-Methyl-trans-aconitate + H2O (R11263, EC 4.2.1.117). Catalysed by 2-methylcitrate dehydratase (2-methyl-trans-aconitate forming): acnD (BM44_3873).
3) 2-Methyl-trans-aconitate <=> (Z)-But-2-ene-1,2,3-tricarboxylate (R11264, EC 5.3.3.-). Catalysed by 2-methylaconitate isomerase: prpF (BM44_3874).
* Alternative to steps 2-3: 2-Methylcitrate <=> (Z)-But-2-ene-1,2,3-tricarboxylate. 2-Methylcitrate <=> (Z)-But-2-ene-1,2,3-tricarboxylate + H2O (R04424, EC 4.2.1.79). Catalysed by 2-methylcitrate dehydratase: prpD (BM44_3266), BM44_3798.
4) (Z)-But-2-ene-1,2,3-tricarboxylate <=> (2S,3R)-3-Hydroxybutane-1,2,3-tricarboxylate. (2S,3R)-3-Hydroxybutane-1,2,3-tricarboxylate <=> (Z)-But-2-ene-1,2,3-tricarboxylate + H2O (R04425, EC 4.2.1.99). Catalysed by aconitate hydratase A / 2-methylisocitrate dehydratase: acnA.
5) (2S,3R)-3-Hydroxybutane-1,2,3-tricarboxylate <=> Succinate. (2S,3R)-3-Hydroxybutane-1,2,3-tricarboxylate <=> Pyruvate + Succinate (R00409, EC 4.1.3.30). Catalysed by isocitrate/methylisocitrate lyase: aceA (BM44_1769); methylisocitrate lyase: prpB (BM44_3871).
6) Succinate <=> Fumarate. Reaction R02164 (sdhA, BM44_3258, BM44_3757, sdhC, sdhD), as in step 8 of module M00009.
7) Fumarate <=> (S)-Malate. Reaction R01082 (BM44_3945, fumC), as in step 9 of module M00009.
8) (S)-Malate <=> Oxaloacetate. Reaction R00342 (mdh), as in step 10 of module M00009.

Deoxyribonucleotide biosynthesis, ADP/GDP/CDP/UDP => dATP/dGTP/dCTP/dUTP (module M00053, complete in this genome)
1) ADP <=> dADP. dADP + Thioredoxin disulfide + H2O <=> Thioredoxin + ADP (R02017, EC 1.17.4.1). Catalysed by ribonucleoside-diphosphate reductase alpha chain: BM44_3735, BM44_96; ribonucleoside-diphosphate reductase beta chain: BM44_95.
2) dADP <=> dATP. ATP + dADP <=> ADP + dATP (R01137, EC 2.7.4.6). Catalysed by nucleoside-diphosphate kinase: BM44_1987.
3) New starting compound: GDP <=> dGDP. dGDP + Thioredoxin disulfide + H2O <=> GDP + Thioredoxin (R02019, EC 1.17.4.1). Catalysed by ribonucleoside-diphosphate reductase alpha chain: BM44_3735, BM44_96; ribonucleoside-diphosphate reductase beta chain: BM44_95.
4) dGDP <=> dGTP. ATP + dGDP <=> ADP + dGTP (R01857, EC 2.7.4.6). Catalysed by nucleoside-diphosphate kinase: BM44_1987.
5) New starting compound: CDP <=> dCDP. dCDP + Thioredoxin disulfide + H2O <=> Thioredoxin + CDP (R02024, EC 1.17.4.1). Catalysed by ribonucleoside-diphosphate reductase alpha chain: BM44_3735, BM44_96; ribonucleoside-diphosphate reductase beta chain: BM44_95.
6) dCDP <=> dCTP. ATP + dCDP <=> ADP + dCTP (R02326, EC 2.7.4.6). Catalysed by nucleoside-diphosphate kinase: BM44_1987.
7) New starting compound: UDP <=> dUDP. dUDP + Thioredoxin disulfide + H2O <=> Thioredoxin + UDP (R02018, EC 1.17.4.1). Catalysed by ribonucleoside-diphosphate reductase alpha chain: BM44_3735, BM44_96; ribonucleoside-diphosphate reductase beta chain: BM44_95.
8) dUDP <=> dUTP. ATP + dUDP <=> ADP + dUTP (R02331, EC 2.7.4.6). Catalysed by nucleoside-diphosphate kinase: BM44_1987.

NAD biosynthesis, aspartate => quinolinate => NAD (module M00115, complete in this genome)
1) L-Aspartate <=> Iminoaspartate. L-Aspartate + Oxygen <=> Iminoaspartate + Hydrogen peroxide (R00481, EC 1.4.3.16). Catalysed by L-aspartate oxidase: nadB (BM44_1125). Alternatively: L-Aspartate + NAD+ <=> Iminoaspartate + NADH + H+ (R07410, EC 1.4.1.21). Catalysed by aspartate dehydrogenase: BM44_4157. Alternatively: L-Aspartate + NADP+ <=> Iminoaspartate + NADPH + H+ (R07407, EC 1.4.1.21). Catalysed by aspartate dehydrogenase: BM44_4157.
2) Iminoaspartate <=> Quinolinate. Quinolinate + 2 H2O + Orthophosphate <=> Iminoaspartate + Glycerone phosphate (R04292, EC 2.5.1.72). Catalysed by quinolinate synthase: nadA (BM44_1123).
3) Quinolinate <=> Nicotinate D-ribonucleotide. Nicotinate D-ribonucleotide + Diphosphate + CO2 <=> Quinolinate + 5-Phospho-alpha-D-ribose 1-diphosphate (R03348, EC 2.4.2.19). Catalysed by nicotinate-nucleotide pyrophosphorylase (carboxylating): nadC (BM44_1124).
4) Nicotinate D-ribonucleotide <=> Deamino-NAD+. ATP + Nicotinate D-ribonucleotide <=> Diphosphate + Deamino-NAD+ (R03005, EC 2.7.7.18). Catalysed by nicotinate-nucleotide adenylyltransferase: BM44_2652.
5) Deamino-NAD+ <=> NAD+. ATP + Deamino-NAD+ + Ammonia <=> AMP + Diphosphate + NAD+ (R00189, EC 6.3.1.5). Catalysed by NAD+ synthase: nadE (BM44_4671). Alternatively: ATP + Deamino-NAD+ + L-Glutamine + H2O <=> AMP + Diphosphate + NAD+ + L-Glutamate (R00257, EC 6.3.5.1). Catalysed by NAD+ synthase (glutamine-hydrolysing): nadE (BM44_1583).

Benzoate degradation, benzoate => catechol / methylbenzoate => methylcatechol (module M00551, complete in this genome)
1) Benzoate <=> (1R,6S)-1,6-Dihydroxycyclohexa-2,4-diene-1-carboxylate. Benzoate + NADH + H+ + Oxygen <=> (1R,6S)-1,6-Dihydroxycyclohexa-2,4-diene-1-carboxylate + NAD+ (R05621, EC 1.14.12.10). Catalysed by benzoate/toluate 1,2-dioxygenase subunit alpha: benA (BM44_3493); benzoate/toluate 1,2-dioxygenase subunit beta: benB (BM44_3494); benzoate/toluate 1,2-dioxygenase reductase component: benC (BM44_3495).
2) (1R,6S)-1,6-Dihydroxycyclohexa-2,4-diene-1-carboxylate <=> Catechol. (1R,6S)-1,6-Dihydroxycyclohexa-2,4-diene-1-carboxylate + NAD+ <=> Catechol + NADH + CO2 + H+ (R00813, EC 1.3.1.25). Catalysed by dihydroxycyclohexadiene carboxylate dehydrogenase: BM44_3496.
3) New starting compound: Toluate <=> cis-1,2-Dihydroxy-4-methylcyclohexa-3,5-diene-1-carboxylate. Toluate + Oxygen + NADH + H+ <=> cis-1,2-Dihydroxy-4-methylcyclohexa-3,5-diene-1-carboxylate + NAD+ (R05290, EC 1.14.12.-). Catalysed by benzoate/toluate 1,2-dioxygenase subunit alpha: benA; benzoate/toluate 1,2-dioxygenase subunit beta: benB; benzoate/toluate 1,2-dioxygenase reductase component: benC.
4) cis-1,2-Dihydroxy-4-methylcyclohexa-3,5-diene-1-carboxylate <=> 4-Methylcatechol. cis-1,2-Dihydroxy-4-methylcyclohexa-3,5-diene-1-carboxylate + NAD+ <=> 4-Methylcatechol + CO2 + NADH + H+ (R05292, EC 1.3.1.67). Catalysed by dihydroxycyclohexadiene carboxylate dehydrogenase: BM44_3496.
5) New starting compound: o-Toluate <=> 1,2-Dihydroxy-6-methylcyclohexa-3,5-dienecarboxylate. o-Toluate + Oxygen + NADH + H+ <=> 1,2-Dihydroxy-6-methylcyclohexa-3,5-dienecarboxylate + NAD+ (R05428, EC 1.14.12.-). Catalysed by benzoate/toluate 1,2-dioxygenase subunit alpha: benA; benzoate/toluate 1,2-dioxygenase subunit beta: benB; benzoate/toluate 1,2-dioxygenase reductase component: benC.
6) 1,2-Dihydroxy-6-methylcyclohexa-3,5-dienecarboxylate <=> 2,3-Dihydroxytoluene. 1,2-Dihydroxy-6-methylcyclohexa-3,5-dienecarboxylate + NAD+ <=> 2,3-Dihydroxytoluene + NADH + CO2 + H+ (R05314, EC 1.3.1.68). Catalysed by dihydroxycyclohexadiene carboxylate dehydrogenase: BM44_3496.
